One subsystem of EMBL GEMs Curtobacterium flaccumfaciens UCD AKU, a genome-scale metabolic model of Curtobacterium flaccumfaciens UCD AKU: 3 reactions and 3 genes.
The model file names no subsystems; reactions are grouped by the subsystem or pathway that their identifiers have in BiGG, VMH, KEGG or MetaCyc, so a group may be only a fragment of its pathway.

1. 5 carboxymethyl 2 hydroxymuconate delta isomerase, EC 5.3.3.10
   5-Carboxymethyl-2-hydroxymuconate => 5-Carboxy-2-oxohept-3-enedioate  (cytosol)

2. 2-hydroxyhepta-2,4-diene-1,7-dioate isomerase
   2-Hydroxyhepta-2-4-dienedioate <=> 2-Oxohept-3-ene-1,7-dioate  (cytosol)
   Genes: WP_017888008.1 or WP_017888851.1

3. 2-oxo-hept-3-ene-1,7-dioate hydratase, EC 4.2.1.-
   H2O + 2-Oxohept-3-ene-1,7-dioate => 2,4-Dihydroxyhept-2-enedioate  (cytosol)
   Genes: WP_017888223.1

Subsystem: Tyrosine metabolism